One subsystem of Lactobacillus johnsonii strain 117d (Tjmoutinho/Lactobacillus), a genome-scale metabolic model of Lactobacillus johnsonii: 11 reactions and 14 genes.
The model file names no subsystems; reactions are grouped by the subsystem or pathway that their identifiers have in BiGG, VMH, KEGG or MetaCyc, so a group may be only a fragment of its pathway.

reaction | equation | compartment | EC | gene rule | PMID
UTP:D-Tagatose 6-phosphate 1-phosphotransferase | UTP + D-Tagatose 6-phosphate ⇌ UDP + H+ + D-Tagatose 1,6-biphosphate | cytosol | 2.7.1.11 | 33959_._334_._peg_._1537 or 33959_._334_._peg_._1538 | -
CTP:D-Tagatose 6-phosphate 1-phosphotransferase | CTP + D-Tagatose 6-phosphate ⇌ H+ + CDP + D-Tagatose 1,6-biphosphate | cytosol | 2.7.1.11 | 33959_._334_._peg_._1537 or 33959_._334_._peg_._1538 | -
ATP:D-tagatose-6-phosphate 1-phosphotransferase | ATP + D-Tagatose 6-phosphate ⇌ ADP + H+ + D-Tagatose 1,6-biphosphate | cytosol | 2.7.1.11, 2.7.1.144, 2.7.1.56 | (33959_._334_._peg_._1370 and 33959_._334_._peg_._269) or 33959_._334_._peg_._1171 or (33959_._334_._peg_._1537 or 33959_._334_._peg_._1538) or 33959_._334_._peg_._447 | -
ITP:D-Tagatose 6-phosphate 1-phosphotransferase | ITP + D-Tagatose 6-phosphate ⇌ H+ + IDP + D-Tagatose 1,6-biphosphate | cytosol | 2.7.1.11 | 33959_._334_._peg_._1537 or 33959_._334_._peg_._1538 | -
D-tagatose 1,6-bisphosphate D-glyceraldehyde-3-phosphate-lyase (glycerone-phosphate-forming) | D-Tagatose 1,6-biphosphate ⇌ Glycerone-phosphate + Glyceraldehyde3-phosphate | cytosol | 4.1.2.40 | 33959_._334_._peg_._266 | -
UDPglucose 4-epimerase | UDP-glucose ⇌ UDP-galactose | cytosol | 5.1.3.2 | 33959_._334_._peg_._1838 or 33959_._334_._peg_._453 | -
UDP-D-galactopyranose furanomutase | UDP-galactose ⇌ UDP-D-galacto-1,4-furanose | cytosol | 5.4.99.9 | 33959_._334_._peg_._869 | -
UTP:alpha-D-galactose-1-phosphate uridylyltransferase | UTP + D-Galactose 1-phosphate ⇌ PPi + UDP-galactose | cytosol | 2.7.7.10 | 33959_._334_._peg_._1326 or 33959_._334_._peg_._446 | -
sucrose glucohydrolase | H2O + Sucrose → D-Glucose + D-Fructose | cytosol | 3.2.1.10, 3.2.1.20, 3.2.1.48 | 33959_._334_._peg_._740 | -
Lactose 6-phosphate 6-phosphogalactohydrolase | H2O + Lactose-6-phosphate → beta-D-Glucose + 6-Phospho-D-galactose | cytosol | 3.2.1.85 | 33959_._334_._peg_._1049 | -
ATP:D-galactose 1-phosphotransferase | ATP + Galactose ⇌ ADP + H+ + D-Galactose 1-phosphate | cytosol | 2.7.1.6 | 33959_._334_._peg_._447 | -

Genes: 33959_._334_._peg_._1537, 33959_._334_._peg_._1538, 33959_._334_._peg_._1370, 33959_._334_._peg_._269, 33959_._334_._peg_._1171, 33959_._334_._peg_._447, 33959_._334_._peg_._1838, 33959_._334_._peg_._453, 33959_._334_._peg_._266, 33959_._334_._peg_._740, 33959_._334_._peg_._869, 33959_._334_._peg_._1326, 33959_._334_._peg_._446, 33959_._334_._peg_._1049

Subsystem: Galactose metabolism